Arginine and proline metabolism in Bartonella henselae str. Houston-1
Subsystem of 283166.5 (emmamglass/PATHGENN), a genome-scale metabolic model of Bartonella henselae str. Houston-1. It holds 25 reactions and 19 genes.
The model file names no subsystems; reactions are grouped by the subsystem or pathway that their identifiers have in BiGG, VMH, KEGG or MetaCyc, so a group may be only a fragment of its pathway.
Identifiers like bhe:BH01090 are KEGG genes, often of other species, which seem to stand in for this genome's matching genes.

reaction | equation | compartment | EC | gene rule | PMID
rxn30089_c: 2-N-acetyl-L-ornithine:2-oxoglutarate 5-aminotransferase | N-Acetylornithine + 2-Oxoglutarate ⇌ L-Glutamate + 2-Acetamido-5-oxopentanoate | cytosol | 2.6.1.11 | bhe:BH01090 | -
rxn32253_c: L-erythro-4-Hydroxyglutamate:2-oxoglutarate aminotransferase | (2S,4R)-2-amino-4-hydroxypentanedioate + 2-Oxoglutarate ⇌ (2R)-2-hydroxy-4-oxopentanedioate + L-Glutamate | cytosol | 2.6.1.1, 2.6.1.23 | bhe:BH11640 | -
rxn38123_c: ATP-L-glutamate 5-phosphotransferase | ATP + L-Glutamate ⇌ ADP + L-Glutamyl 5-phosphate | cytosol | 2.7.2.11 | bhe:BH01570 | -
rxn34567_c: Glutamate-5-Semialdehyde Dehydrogenase, Glyoxysome | L-Glutamyl 5-phosphate + NADPH + H+ → L-Glutamate5-semialdehyde + NADP + Phosphate | cytosol | 1.2.1.41 | bhn:PRJBM_00168 | -
rxn38121_c: 2-N-acetyl-L-ornithine:L-glutamate N-acetyltransferase | L-Glutamate + N-Acetylornithine ⇌ Ornithine + N-Acetyl-L-glutamate | cytosol | 2.3.1.35 | bhe:BH02010 | -
rxn31977_c: Ornithine Decarboxylase | Ornithine + H+ → CO2 + Putrescine | cytosol | 4.1.1.17 | bhe:BH12730 | -
rxn15947_c: Carboxyspermidine:Nadp+ Oxidoreductase | Putrescine + NADPH + H+ + L-Aspartate4-semialdehyde ⇌ (2S)-2-amino-5-[(3-aminopropyl)amino]pentanoate + H2O + NADP | cytosol | 1.5.1.-, 1.5.1.43 | mmaa:FR932_05520 | -
rxn15949_c: carboxyspermidine carboxy-lyase (spermidine-forming) | H+ + (2S)-2-amino-5-[(3-aminopropyl)amino]pentanoate → Spermidine + CO2 | cytosol | 4.1.1.-, 4.1.1.96 | bhe:BH16480 | -
rxn20638_c: Putrescine:oxygen oxidoreductase (deaminating) | H2O + O2 + Putrescine → 4-Aminobutanal + NH3 + H2O2 | cytosol | 1.4.3.10, 1.4.3.22 | tpr:Tpau_0682 | -
rxn33132_c: 4-Aminobutyraldehyde:NAD+ oxidoreductase | H2O + NADP + 4-Aminobutanal ⇌ GABA + NADPH + 2 H+ | cytosol | 1.2.1.3 | bhe:BH03830 | -
rxn30209_c: 1-pyrroline dehydrogenase | H2O + NAD + 4-Aminobutanal ⇌ NADH + 2 H+ + GABA | cytosol | 1.2.1.-, 1.2.1.19, 1.2.1.3 | bhe:BH03830 | -
rxn00471_c: L-Ornithine Ammonia-Lyase (Cyclizing; L-Proline-Forming) | Ornithine → L-Proline + NH3 | cytosol | 4.3.1.12 | car:cauri_1343 | -
rxn38909_c: 1-pyrroline-5-carboxylate reductase | L-Proline + NADP ⇌ 1-Pyrroline-5-carboxylate + NADPH + 2 H+ | cytosol | 1.5.1.2 | bhe:BH12330 or aka:TKWG_11425 | -
rxn38910_c: 1-pyrroline-5-carboxylate reductase | NAD + L-Proline ⇌ NADH + 2 H+ + 1-Pyrroline-5-carboxylate | cytosol | 1.5.1.2 | bhe:BH12330 or aka:TKWG_11425 | -
rxn30332_c: ACETYLGLUTKIN-RXN | N-Acetyl-L-glutamate + ATP ⇌ ADP + n-acetylglutamyl-phosphate | cytosol | 2.7.2.8 | bhe:BH00690 | -
rxn30339_c: N-Acetyl-G-Glutamyl-Phosphate Reductase, Irreversible, Mitochondrial | n-acetylglutamyl-phosphate + NADPH + H+ ⇌ 2-Acetamido-5-oxopentanoate + NADP + Phosphate | cytosol | 1.2.1.38 | bhe:BH07530 | -
rxn33610_c: Amino-Acid N-Acetyltransferase | Acetyl-CoA + L-Glutamate → CoA + H+ + N-Acetyl-L-glutamate | cytosol | 2.3.1.1 | bhe:BH02010 | -
rxn01374_c: Creatinine amidohydrolase | Creatinine + H2O ⇌ Creatine | cytosol | 3.5.2.10 | bhe:BH12970 | -
rxn15948_c: Carboxynorspermidine:Nadp+ Oxidoreductase | L-Aspartate4-semialdehyde + 1,3-Propanediamine + NADPH + H+ ⇌ (2S)-2-amino-4-[(3-aminopropyl)amino]butanoate + H2O + NADP | cytosol | 1.5.1.-, 1.5.1.43 | mmaa:FR932_05520 | -
rxn15950_c: carboxynorspermidine carboxy-lyase (norspermidine-forming) | H+ + (2S)-2-amino-4-[(3-aminopropyl)amino]butanoate → Bis(3-aminopropyl)amine + CO2 | cytosol | 4.1.1.-, 4.1.1.96 | bhe:BH16480 | -
rxn30397_c: HPROa | trans-4-Hydroxy-L-proline + NAD ⇌ 3-Hydroxy-L-1-pyrroline-5-carboxylate + NADH + 2 H+ | cytosol | 1.5.1.2 | bhe:BH12330 or aka:TKWG_11425 | -
rxn30398_c: L-hydroxyproline dehydrogenase (NADP) | NADP + trans-4-Hydroxy-L-proline ⇌ NADPH + 2 H+ + 3-Hydroxy-L-1-pyrroline-5-carboxylate | cytosol | 1.5.1.2 | bhe:BH12330 or aka:TKWG_11425 | -
rxn38142_c: 4-Guanidinobutanamide amidohydrolase | 4-Guanidinobutanamide + H2O → 4-Guanidinobutanoate + NH3 | cytosol | 3.5.1.4 | lagg:B0E33_10030 or vei:Veis_0353 | -
rxn05124_c: rxn05124 | gamma-L-Glutamylputrescine + H2O + O2 → gamma-glutamyl-gamma-butyraldehyde + NH3 + H2O2 | cytosol | 1.4.3.-, 1.4.3.M3 | bhe:BH03900 | -
rxn33696_c: N4-Acetylaminobutanal:NAD+ oxidoreductase | N4-Acetylaminobutanal + H2O + NAD ⇌ 4-Acetamidobutanoate + NADH + 2 H+ | cytosol | 1.2.1.3 | bhe:BH03830 | -

Genes: bhe:BH07530, bhe:BH01090, bhe:BH12970, mmaa:FR932_05520, bhe:BH00690, bhe:BH12330, aka:TKWG_11425, lagg:B0E33_10030, vei:Veis_0353, bhn:PRJBM_00168, tpr:Tpau_0682, bhe:BH11640, bhe:BH03900, bhe:BH12730, bhe:BH01570, bhe:BH02010, bhe:BH16480, bhe:BH03830, car:cauri_1343